anaerobic energy metabolism (invertebrates, cytosol) in Odoribacter splanchnicus DSM 20712
Subsystem of Generated by homology with MetaCyc database (JunGeng/Microbiota-D3), a genome-scale metabolic model of Odoribacter splanchnicus DSM 20712. It holds 4 reactions and 5 genes.

- 2-oxoglutarate + L-alanine <=> L-glutamate + pyruvate in the system. alanine aminotransferase;alanine:2-oxoglutarate aminotransferase;alanine transaminase;glutamatemdashpyruvate aminotransferase;L-alanine:2-oxoglutarate aminotransferase (EC 2.6.1.2), encoded by CKW01_RS13780 [WP_013612878.1] or CKW01_RS16710 [WP_013613432.1].
- 2-oxoglutarate + L-aspartate <=> L-glutamate + oxaloacetate in the system. aspartate aminotransferase;aspartate transaminase (EC 2.6.1.1), encoded by CKW01_RS02535 [WP_013610842.1].
- (S)-malate + NAD+ <=> NADH + oxaloacetate + H+ in the system. malate dehydrogenase;malate dehydrogenase (NAD-linked);malate dehydrogenase (NAD) (EC 1.1.1.37), encoded by mdh [WP_013613431.1].
- ADP + phosphoenolpyruvate + H+ => ATP + pyruvate in the system. pyruvate kinase (EC 2.7.1.40), encoded by pyk [WP_013612016.1].

Genes: CKW01_RS13780, CKW01_RS16710, CKW01_RS02535, pyk, mdh